Metabolic pathways - Diaphorobacter aerolatus (part 3 of 6)
KEGG pathway daer01100
Organism: Diaphorobacter aerolatus (Prokaryotes > Bacteria > Betaproteobacteria > Diaphorobacter)
Genes are placed on KEGG's reference pathway by orthology. The organism may not use every step.

[Cobalamin biosynthesis, cobyrinate a,c-diamide => cobalamin (module M00122, partly present)]
6. New starting compound: Dimethylbenzimidazole <=> N1-(5-Phospho-alpha-D-ribosyl)-5,6-dimethylbenzimidazole. Nicotinate D-ribonucleotide + Dimethylbenzimidazole <=> Nicotinate + N1-(5-Phospho-alpha-D-ribosyl)-5,6-dimethylbenzimidazole + H+ (R04148, EC 2.4.2.21). Catalysed by nicotinate-nucleotide--dimethylbenzimidazole phosphoribosyltransferase: cobT (H9K75_20580).
7. N1-(5-Phospho-alpha-D-ribosyl)-5,6-dimethylbenzimidazole <=> alpha-Ribazole. Reaction R04594. No gene is listed for this step.
8. Adenosine-GDP-cobinamide + alpha-Ribazole <=> Cobamide coenzyme. Reaction R05223. No gene is listed for this step.

[Cobalamin biosynthesis, aerobic, uroporphyrinogen III => precorrin 2 => cobyrinate a,c-diamide (module M00925, partly present)]
1. Uroporphyrinogen III <=> Precorrin 2. 2 S-Adenosyl-L-methionine + Uroporphyrinogen III <=> 2 S-Adenosyl-L-homocysteine + Precorrin 2 (R03194, EC 2.1.1.107). Catalysed by uroporphyrin-III C-methyltransferase: cobA (H9K75_05340), cobA (H9K75_13370); uroporphyrin-III C-methyltransferase: H9K75_05820.
2. Precorrin 2 <=> Precorrin 3A. S-Adenosyl-L-methionine + Precorrin 2 <=> S-Adenosyl-L-homocysteine + Precorrin 3A + H+ (R03948, EC 2.1.1.130). Catalysed by precorrin-2/cobalt-factor-2 C20-methyltransferase: cobI (H9K75_21145).
3. Precorrin 3A <=> Precorrin 3B. Precorrin 3A + Oxygen + NADH + H+ <=> Precorrin 3B + NAD+ + H2O (R05217, EC 1.14.13.83). Catalysed by precorrin-3B synthase: H9K75_21135.
4. Precorrin 3B <=> Precorrin 4. S-Adenosyl-L-methionine + Precorrin 3B <=> S-Adenosyl-L-homocysteine + Precorrin 4 (R05180, EC 2.1.1.131). Catalysed by precorrin-3B C17-methyltransferase / cobalt-factor III methyltransferase: cobJ (H9K75_21150).
5. Precorrin 4 <=> Precorrin 5. Reaction R05181. No gene is listed for this step.
6. Precorrin 5 <=> Precorrin 6X. Precorrin 6X + Acetate + S-Adenosyl-L-homocysteine <=> Precorrin 5 + S-Adenosyl-L-methionine + H2O (R05219, EC 2.1.1.152). Catalysed by precorrin-6A synthase: H9K75_21175.
7. Precorrin 6X <=> Precorrin 6Y. Precorrin 6Y + NADP+ <=> Precorrin 6X + NADPH + H+ (R05150, EC 1.3.1.54). Catalysed by precorrin-6A/cobalt-precorrin-6A reductase: H9K75_21155.
8. Precorrin 6Y <=> Precorrin 8X. Reaction R05149. No gene is listed for this step.
9. Precorrin 8X <=> Hydrogenobyrinate. Reaction R05177. No gene is listed for this step.
10. Hydrogenobyrinate <=> Hydrogenobyrinate a,c diamide. Hydrogenobyrinate + 2 L-Glutamine + 2 ATP + 2 H2O <=> Hydrogenobyrinate a,c diamide + 2 Orthophosphate + 2 L-Glutamate + 2 ADP (R05224, EC 6.3.5.9). Catalysed by cobyrinic acid a,c-diamide synthase: H9K75_21900.
11. Hydrogenobyrinate a,c diamide <=> Cob(II)yrinate a,c diamide. Hydrogenobyrinate a,c diamide + Cobalt ion + ATP + H2O <=> Cob(II)yrinate a,c diamide + Orthophosphate + ADP + H+ (R05227, EC 6.6.1.2). Catalysed by cobaltochelatase CobS: H9K75_08015; cobaltochelatase CobT: H9K75_08020.

[Riboflavin biosynthesis, plants and bacteria, GTP => riboflavin/FMN/FAD (module M00125, partly present)]
1. GTP <=> 2,5-Diamino-6-(5-phospho-D-ribosylamino)pyrimidin-4(3H)-one. GTP + 4 H2O <=> Formate + 2,5-Diamino-6-(5-phospho-D-ribosylamino)pyrimidin-4(3H)-one + 2 Orthophosphate (R00425, EC 3.5.4.25). Catalysed by 3,4-dihydroxy 2-butanone 4-phosphate synthase / GTP cyclohydrolase II: ribB (H9K75_04960).
2. 2,5-Diamino-6-(5-phospho-D-ribosylamino)pyrimidin-4(3H)-one <=> 5-Amino-6-(5'-phosphoribosylamino)uracil. 2,5-Diamino-6-(5-phospho-D-ribosylamino)pyrimidin-4(3H)-one + H2O <=> 5-Amino-6-(5'-phosphoribosylamino)uracil + Ammonia (R03459, EC 3.5.4.26). Catalysed by diaminohydroxyphosphoribosylaminopyrimidine deaminase / 5-amino-6-(5-phosphoribosylamino)uracil reductase: ribD (H9K75_13245).
3. 5-Amino-6-(5'-phosphoribosylamino)uracil <=> 5-Amino-6-(5'-phospho-D-ribitylamino)uracil. 5-Amino-6-(5'-phospho-D-ribitylamino)uracil + NADP+ <=> 5-Amino-6-(5'-phosphoribosylamino)uracil + NADPH + H+ (R03458, EC 1.1.1.193). Catalysed by diaminohydroxyphosphoribosylaminopyrimidine deaminase / 5-amino-6-(5-phosphoribosylamino)uracil reductase: ribD.
4. 5-Amino-6-(5'-phospho-D-ribitylamino)uracil <=> 5-Amino-6-(1-D-ribitylamino)uracil. 5-Amino-6-(5'-phospho-D-ribitylamino)uracil + H2O <=> 5-Amino-6-(1-D-ribitylamino)uracil + Orthophosphate (R07280, EC 3.1.3.104). Catalysed by FMN hydrolase / 5-amino-6-(5-phospho-D-ribitylamino)uracil phosphatase: H9K75_21860.
5. New starting compound: D-Ribulose 5-phosphate <=> L-3,4-Dihydroxybutan-2-one 4-phosphate. D-Ribulose 5-phosphate <=> L-3,4-Dihydroxybutan-2-one 4-phosphate + Formate (R07281, EC 4.1.99.12). Catalysed by 3,4-dihydroxy 2-butanone 4-phosphate synthase / GTP cyclohydrolase II: ribB.
6. 5-Amino-6-(1-D-ribitylamino)uracil + L-3,4-Dihydroxybutan-2-one 4-phosphate <=> 6,7-Dimethyl-8-(D-ribityl)lumazine. 5-Amino-6-(1-D-ribitylamino)uracil + L-3,4-Dihydroxybutan-2-one 4-phosphate <=> 6,7-Dimethyl-8-(D-ribityl)lumazine + 2 H2O + Orthophosphate (R04457, EC 2.5.1.78). Catalysed by 6,7-dimethyl-8-ribityllumazine synthase: H9K75_04965, H9K75_07655.
7. 6,7-Dimethyl-8-(D-ribityl)lumazine <=> Riboflavin. 2 6,7-Dimethyl-8-(D-ribityl)lumazine <=> Riboflavin + 5-Amino-6-(1-D-ribitylamino)uracil (R00066, EC 2.5.1.9). Catalysed by riboflavin synthase: H9K75_14110.
8. Riboflavin <=> FMN. Reaction R00549. No gene is listed for this step.
9. FMN <=> FAD. Reaction R00161. No gene is listed for this step.

[Methionine biosynthesis, aspartate => homoserine => methionine (module M00017, partly present)]
1. L-Aspartate <=> 4-Phospho-L-aspartate. Reaction R00480 (H9K75_03820), as in step 1 of module M00016.
2. 4-Phospho-L-aspartate <=> L-Aspartate 4-semialdehyde. Reaction R02291 (asd), as in step 2 of module M00016.
3. L-Aspartate 4-semialdehyde <=> L-Homoserine. Reaction R01773 (H9K75_07050), as in step 3 of module M00018. Alternatively: Reaction R01775 (H9K75_07050), as in step 3 of module M00018.
4. L-Homoserine <=> O-Succinyl-L-homoserine. Reaction R01777. No gene is listed for this step.
5. O-Succinyl-L-homoserine <=> L-Cystathionine. Reaction R03260. No gene is listed for this step.
6. From the product of step 3: L-Homoserine <=> O-Phospho-L-homoserine. Reaction R01771 (H9K75_17775), as in step 4 of module M00018.
7. O-Phospho-L-homoserine <=> L-Cystathionine. Reaction R13363. No gene is listed for this step.
8. L-Cystathionine <=> L-Homocysteine. L-Cystathionine + H2O <=> L-Homocysteine + Ammonia + Pyruvate (R01286, EC 4.4.1.13). Catalysed by cysteine-S-conjugate beta-lyase: H9K75_00440, metC (H9K75_11055).
9. L-Homocysteine <=> L-Methionine. 5-Methyltetrahydrofolate + L-Homocysteine <=> Tetrahydrofolate + L-Methionine (R00946, EC 2.1.1.13). Catalysed by 5-methyltetrahydrofolate--homocysteine methyltransferase: H9K75_12635.

[Cobalamin biosynthesis, anaerobic, uroporphyrinogen III => sirohydrochlorin => cobyrinate a,c-diamide (module M00924, partly present)]
1. Uroporphyrinogen III <=> Precorrin 2. Reaction R03194 (cobA, H9K75_05820), as in step 1 of module M00925.
2. Precorrin 2 <=> Sirohydrochlorin. Reaction R03947. No gene is listed for this step.
3. Sirohydrochlorin <=> Cobalt-sirohydrochlorin. Sirohydrochlorin + Cobalt ion <=> Cobalt-sirohydrochlorin + 2 H+ (R05807, EC 4.99.1.3). Catalysed by sirohydrochlorin cobaltochelatase: H9K75_00965.
4. Cobalt-sirohydrochlorin <=> Cobalt-factor III. Cobalt-sirohydrochlorin + S-Adenosyl-L-methionine <=> Cobalt-factor III + S-Adenosyl-L-homocysteine (R05808, EC 2.1.1.151). Catalysed by precorrin-2/cobalt-factor-2 C20-methyltransferase: cobI.
5. Cobalt-factor III <=> Cobalt-precorrin 4. S-Adenosyl-L-methionine + Cobalt-factor III + Reduced acceptor <=> S-Adenosyl-L-homocysteine + Cobalt-precorrin 4 + Acceptor (R11580, EC 2.1.1.272). Catalysed by precorrin-3B C17-methyltransferase / cobalt-factor III methyltransferase: cobJ.
6. Cobalt-precorrin 4 <=> Cobalt-precorrin 5A. Reaction R05810. No gene is listed for this step.
7. Cobalt-precorrin 5A <=> Cobalt-precorrin 5B. Cobalt-precorrin 5A + H2O <=> Cobalt-precorrin 5B + Acetaldehyde (R07772, EC 3.7.1.12). Catalysed by cobalt-precorrin 5A hydrolase: H9K75_21165.
8. Cobalt-precorrin 5B <=> Cobalt-precorrin 6. Reaction R07773. No gene is listed for this step.
9. Cobalt-precorrin 6 <=> Cobalt-dihydro-precorrin 6. Cobalt-precorrin 6 + NADH + H+ <=> Cobalt-dihydro-precorrin 6 + NAD+ (R05812, EC 1.3.1.106). Catalysed by precorrin-6A/cobalt-precorrin-6A reductase: H9K75_21155.
10. Cobalt-dihydro-precorrin 6 <=> Cobalt-precorrin 7. Reaction R07774. No gene is listed for this step.
11. Cobalt-precorrin 7 <=> Cobalt-precorrin 8. Reaction R07775. No gene is listed for this step.
12. Cobalt-precorrin 8 <=> Cobyrinate. Reaction R05814. No gene is listed for this step.
13. Cobyrinate <=> Cob(II)yrinate a,c diamide. Cobyrinate + 2 L-Glutamine + 2 ATP + 2 H2O <=> Cob(II)yrinate a,c diamide + 2 L-Glutamate + 2 ADP + 2 Orthophosphate (R05815, EC 6.3.5.11). Catalysed by cobyrinic acid a,c-diamide synthase: H9K75_21900.

[Pentose phosphate pathway (Pentose phosphate cycle) (module M00004, partly present)]
1. beta-D-Glucose 6-phosphate <=> D-Glucono-1,5-lactone 6-phosphate. beta-D-Glucose 6-phosphate + NADP+ <=> D-Glucono-1,5-lactone 6-phosphate + NADPH + H+ (R02736, EC 1.1.1.363, 1.1.1.49). Catalysed by glucose-6-phosphate 1-dehydrogenase: zwf (H9K75_08380). Alternatively: beta-D-Glucose 6-phosphate + NAD+ <=> D-Glucono-1,5-lactone 6-phosphate + NADH + H+ (R10907, EC 1.1.1.363). Catalysed by glucose-6-phosphate 1-dehydrogenase: zwf.
2. D-Glucono-1,5-lactone 6-phosphate <=> 6-Phospho-D-gluconate. Reaction R02035. No gene is listed for this step.
3. 6-Phospho-D-gluconate <=> D-Ribulose 5-phosphate. Reaction R01528 or R10221. No gene is listed for this step.
4. D-Ribulose 5-phosphate <=> D-Xylulose 5-phosphate. Reaction R01529 (rpe), as in step 13 of module M00165.
5. From the product of step 3: D-Ribulose 5-phosphate <=> D-Ribose 5-phosphate. Reaction R01056 (rpiA), as in step 12 of module M00165.
6. D-Ribose 5-phosphate + D-Xylulose 5-phosphate <=> Sedoheptulose 7-phosphate + D-Glyceraldehyde 3-phosphate. Reaction R01641 (H9K75_05675, H9K75_05680), as in step 11 of module M00165.
7. Sedoheptulose 7-phosphate + D-Glyceraldehyde 3-phosphate <=> D-Erythrose 4-phosphate + D-Fructose 6-phosphate. Reaction R08575. No gene is listed for this step.
8. D-Erythrose 4-phosphate + D-Xylulose 5-phosphate <=> D-Fructose 6-phosphate + D-Glyceraldehyde 3-phosphate. Reaction R01067 (H9K75_05675, H9K75_05680), as in step 7 of module M00165.
9. D-Fructose 6-phosphate <=> alpha-D-Glucose 6-phosphate. Reaction R13199. No gene is listed for this step.
10. alpha-D-Glucose 6-phosphate <=> beta-D-Glucose 6-phosphate. Reaction R02739. No gene is listed for this step.

[C5 isoprenoid biosynthesis, non-mevalonate pathway (module M00096, partly present)]
1. D-Glyceraldehyde 3-phosphate + Pyruvate <=> 1-Deoxy-D-xylulose 5-phosphate. Pyruvate + D-Glyceraldehyde 3-phosphate <=> 1-Deoxy-D-xylulose 5-phosphate + CO2 (R05636, EC 2.2.1.7). Catalysed by 1-deoxy-D-xylulose-5-phosphate synthase: dxs (H9K75_06740).
2. 1-Deoxy-D-xylulose 5-phosphate <=> 2-C-Methyl-D-erythritol 4-phosphate. 2-C-Methyl-D-erythritol 4-phosphate + NADP+ <=> 1-Deoxy-D-xylulose 5-phosphate + NADPH + H+ (R05688, EC 1.1.1.267). Catalysed by 1-deoxy-D-xylulose-5-phosphate reductoisomerase: H9K75_21540.
3. 2-C-Methyl-D-erythritol 4-phosphate <=> 4-(Cytidine 5'-diphospho)-2-C-methyl-D-erythritol. Reaction R05633. No gene is listed for this step.
4. 4-(Cytidine 5'-diphospho)-2-C-methyl-D-erythritol <=> 2-Phospho-4-(cytidine 5'-diphospho)-2-C-methyl-D-erythritol. Reaction R05634. No gene is listed for this step.
5. 2-Phospho-4-(cytidine 5'-diphospho)-2-C-methyl-D-erythritol <=> 2-C-Methyl-D-erythritol 2,4-cyclodiphosphate. 2-Phospho-4-(cytidine 5'-diphospho)-2-C-methyl-D-erythritol <=> 2-C-Methyl-D-erythritol 2,4-cyclodiphosphate + CMP (R05637, EC 4.6.1.12). Catalysed by 2-C-methyl-D-erythritol 2,4-cyclodiphosphate synthase: H9K75_20695.
6. 2-C-Methyl-D-erythritol 2,4-cyclodiphosphate <=> 1-Hydroxy-2-methyl-2-butenyl 4-diphosphate. 2-C-Methyl-D-erythritol 2,4-cyclodiphosphate + 2 Reduced ferredoxin <=> 1-Hydroxy-2-methyl-2-butenyl 4-diphosphate + H2O + 2 Oxidized ferredoxin (R08689, EC 1.17.7.1). Catalysed by (E)-4-hydroxy-3-methylbut-2-enyl-diphosphate synthase: ispG (H9K75_19075). Alternatively: 1-Hydroxy-2-methyl-2-butenyl 4-diphosphate + H2O + Oxidized flavodoxin <=> 2-C-Methyl-D-erythritol 2,4-cyclodiphosphate + Reduced flavodoxin (R10859, EC 1.17.7.3). Catalysed by (E)-4-hydroxy-3-methylbut-2-enyl-diphosphate synthase: ispG.
7. 1-Hydroxy-2-methyl-2-butenyl 4-diphosphate <=> Isopentenyl diphosphate. 1-Hydroxy-2-methyl-2-butenyl 4-diphosphate + 2 Reduced ferredoxin + 2 H+ <=> Isopentenyl diphosphate + 2 Oxidized ferredoxin + H2O (R05884, EC 1.17.7.4). Catalysed by 4-hydroxy-3-methylbut-2-en-1-yl diphosphate reductase: ispH (H9K75_17465).
8. Isopentenyl diphosphate <=> Dimethylallyl diphosphate. Reaction R01123. No gene is listed for this step.

[PreQ1 biosynthesis, GTP => 7-Aminomethyl-7-deazaguanine (module M00988, partly present)]
1. GTP <=> Formamidopyrimidine nucleoside triphosphate. Reaction R00428 (H9K75_18320), as in step 1 of module M00126.
2. Formamidopyrimidine nucleoside triphosphate <=> 2,5-Diaminopyrimidine nucleoside triphosphate. Reaction R05046 (H9K75_18320), as in step 2 of module M00126.
3. 2,5-Diaminopyrimidine nucleoside triphosphate <=> 2,5-Diamino-6-(5'-triphosphoryl-3',4'-trihydroxy-2'-oxopentyl)-amino-4-oxopyrimidine. Reaction R05048 (H9K75_18320), as in step 3 of module M00126.
4. 2,5-Diamino-6-(5'-triphosphoryl-3',4'-trihydroxy-2'-oxopentyl)-amino-4-oxopyrimidine <=> 7,8-Dihydroneopterin 3'-triphosphate. Reaction R04639 (H9K75_18320), as in step 4 of module M00126.
5. 7,8-Dihydroneopterin 3'-triphosphate <=> 6-Carboxy-5,6,7,8-tetrahydropterin. Reaction R09959. No gene is listed for this step.
6. 6-Carboxy-5,6,7,8-tetrahydropterin <=> 7-Carboxy-7-carbaguanine. Reaction R10002. No gene is listed for this step.
7. 7-Carboxy-7-carbaguanine <=> 7-Cyano-7-carbaguanine. 2 ATP + Ammonia + 7-Carboxy-7-carbaguanine <=> 2 AMP + 2 Diphosphate + 7-Cyano-7-carbaguanine (R09978, EC 6.3.4.20). Catalysed by 7-cyano-7-deazaguanine synthase: queC (H9K75_09155).
8. 7-Cyano-7-carbaguanine <=> 7-Aminomethyl-7-carbaguanine. 7-Aminomethyl-7-carbaguanine + 2 NADP+ <=> 7-Cyano-7-carbaguanine + 2 NADPH + 2 H+ (R07605, EC 1.7.1.13). Catalysed by 7-cyano-7-deazaguanine reductase: queF (H9K75_17900).

[Shikimate pathway, phosphoenolpyruvate + erythrose-4P => chorismate (module M00022, partly present)]
1. Phosphoenolpyruvate + D-Erythrose 4-phosphate <=> 2-Dehydro-3-deoxy-D-arabino-heptonate 7-phosphate. Phosphoenolpyruvate + D-Erythrose 4-phosphate + H2O <=> 2-Dehydro-3-deoxy-D-arabino-heptonate 7-phosphate + Orthophosphate (R01826, EC 2.5.1.54). Catalysed by 3-deoxy-7-phosphoheptulonate synthase: H9K75_13075, H9K75_16430.
2. 2-Dehydro-3-deoxy-D-arabino-heptonate 7-phosphate <=> 3-Dehydroquinate. Reaction R03083. No gene is listed for this step.
3. 3-Dehydroquinate <=> 3-Dehydroshikimate. 3-Dehydroquinate <=> 3-Dehydroshikimate + H2O (R03084, EC 4.2.1.10). Catalysed by 3-dehydroquinate dehydratase II: aroQ (H9K75_03905).
4. 3-Dehydroshikimate <=> Shikimate. Reaction R02413. No gene is listed for this step.
5. Shikimate <=> Shikimate 3-phosphate. ATP + Shikimate <=> ADP + Shikimate 3-phosphate (R02412, EC 2.7.1.71). Catalysed by shikimate kinase: H9K75_12300.
6. Shikimate 3-phosphate <=> 5-O-(1-Carboxyvinyl)-3-phosphoshikimate. Phosphoenolpyruvate + Shikimate 3-phosphate <=> Orthophosphate + 5-O-(1-Carboxyvinyl)-3-phosphoshikimate (R03460, EC 2.5.1.19). Catalysed by 3-phosphoshikimate 1-carboxyvinyltransferase: H9K75_04040.
7. 5-O-(1-Carboxyvinyl)-3-phosphoshikimate <=> Chorismate. 5-O-(1-Carboxyvinyl)-3-phosphoshikimate <=> Chorismate + Orthophosphate (R01714, EC 4.2.3.5). Catalysed by chorismate synthase: aroC (H9K75_21895).

[Tryptophan biosynthesis, chorismate => tryptophan (module M00023, partly present)]
1. Chorismate <=> Anthranilate. Chorismate + Ammonia <=> Anthranilate + Pyruvate + H2O (R00985, EC 4.1.3.27). Catalysed by anthranilate synthase component I: H9K75_10920; anthranilate synthase component II: H9K75_10135. Alternatively: Chorismate + L-Glutamine <=> Anthranilate + Pyruvate + L-Glutamate (R00986, EC 4.1.3.27). Catalysed by anthranilate synthase component I: H9K75_10920; anthranilate synthase component II: H9K75_10135.
2. Anthranilate <=> N-(5-Phospho-D-ribosyl)anthranilate. N-(5-Phospho-D-ribosyl)anthranilate + Diphosphate <=> Anthranilate + 5-Phospho-alpha-D-ribose 1-diphosphate (R01073, EC 2.4.2.18). Catalysed by anthranilate phosphoribosyltransferase: trpD (H9K75_10130).
3. N-(5-Phospho-D-ribosyl)anthranilate <=> 1-(2-Carboxyphenylamino)-1-deoxy-D-ribulose 5-phosphate. Reaction R03509. No gene is listed for this step.
4. 1-(2-Carboxyphenylamino)-1-deoxy-D-ribulose 5-phosphate <=> Indoleglycerol phosphate. 1-(2-Carboxyphenylamino)-1-deoxy-D-ribulose 5-phosphate <=> Indoleglycerol phosphate + CO2 + H2O (R03508, EC 4.1.1.48). Catalysed by indole-3-glycerol phosphate synthase: trpC (H9K75_10125).
5. Indoleglycerol phosphate <=> L-Tryptophan. L-Serine + Indoleglycerol phosphate <=> L-Tryptophan + D-Glyceraldehyde 3-phosphate + H2O (R02722, EC 4.2.1.20). Catalysed by tryptophan synthase alpha chain: H9K75_07185; tryptophan synthase beta chain: trpB (H9K75_07180).

[De novo pyrimidine biosynthesis, glutamine (+ PRPP) => UMP (module M00051, partly present)]
1. L-Glutamine <=> Carbamoyl phosphate. 2 ATP + L-Glutamine + HCO3- + H2O <=> 2 ADP + Orthophosphate + L-Glutamate + Carbamoyl phosphate (R00575, EC 6.3.5.5). Catalysed by carbamoyl-phosphate synthase large subunit: carB (H9K75_03725); carbamoyl-phosphate synthase small subunit: carA (H9K75_03730).
2. Carbamoyl phosphate <=> N-Carbamoyl-L-aspartate. Reaction R01397. No gene is listed for this step.
3. N-Carbamoyl-L-aspartate <=> (S)-Dihydroorotate. (S)-Dihydroorotate + H2O <=> N-Carbamoyl-L-aspartate (R01993, EC 3.5.2.3). Catalysed by dihydroorotase: pyrC (H9K75_16090).
4. (S)-Dihydroorotate <=> Orotate. (S)-Dihydroorotate + Quinone <=> Orotate + Hydroquinone (R01868, EC 1.3.5.2). Catalysed by dihydroorotate dehydrogenase: H9K75_01295.
5. Orotate + 5-Phospho-alpha-D-ribose 1-diphosphate <=> Orotidine 5'-phosphate. Orotidine 5'-phosphate + Diphosphate <=> Orotate + 5-Phospho-alpha-D-ribose 1-diphosphate (R01870, EC 2.4.2.10). Catalysed by orotate phosphoribosyltransferase: pyrE (H9K75_11960).
6. Orotidine 5'-phosphate <=> UMP. Orotidine 5'-phosphate <=> UMP + CO2 (R00965, EC 4.1.1.23). Catalysed by orotidine-5'-phosphate decarboxylase: pyrF (H9K75_14460).

[Leucine degradation, leucine => acetoacetate + acetyl-CoA (module M00036, partly present)]
1. L-Leucine <=> 4-Methyl-2-oxopentanoate. L-Leucine + 2-Oxoglutarate <=> 4-Methyl-2-oxopentanoate + L-Glutamate (R01090, EC 2.6.1.42). Catalysed by branched-chain amino acid aminotransferase: H9K75_12135.
2. 4-Methyl-2-oxopentanoate + Enzyme N6-(lipoyl)lysine => [Dihydrolipoyllysine-residue (2-methylpropanoyl)transferase] S-(3-methylbutanoyl)dihydrolipoyllysine. Reaction R07601 then R07602. No gene is listed for this step.
3. [Dihydrolipoyllysine-residue (2-methylpropanoyl)transferase] S-(3-methylbutanoyl)dihydrolipoyllysine <=> 3-Methylbutanoyl-CoA + Enzyme N6-(dihydrolipoyl)lysine. Reaction R04097. No gene is listed for this step.
4. Enzyme N6-(dihydrolipoyl)lysine <=> Enzyme N6-(lipoyl)lysine. Reaction R07618 (H9K75_00515, lpdA), as in step 6 of module M00009.
5. From the product of step 3: 3-Methylbutanoyl-CoA <=> 3-Methylcrotonyl-CoA. 3-Methylbutanoyl-CoA + FAD <=> 3-Methylcrotonyl-CoA + FADH2 (R04095, EC 1.3.8.4, 1.3.8.7). Catalysed by acyl-CoA dehydrogenase: H9K75_09500, H9K75_11355, H9K75_11985, H9K75_13170, H9K75_13285, H9K75_15525; isovaleryl-CoA dehydrogenase: H9K75_15940.
6. 3-Methylcrotonyl-CoA <=> 3-Methylglutaconyl-CoA. ATP + 3-Methylcrotonyl-CoA + HCO3- <=> ADP + Orthophosphate + 3-Methylglutaconyl-CoA (R04138, EC 6.4.1.4). Catalysed by 3-methylcrotonyl-CoA carboxylase alpha subunit: H9K75_16030.
7. 3-Methylglutaconyl-CoA <=> (S)-3-Hydroxy-3-methylglutaryl-CoA. Reaction R02085. No gene is listed for this step.
8. (S)-3-Hydroxy-3-methylglutaryl-CoA <=> Acetoacetate. (S)-3-Hydroxy-3-methylglutaryl-CoA <=> Acetyl-CoA + Acetoacetate (R01360, EC 4.1.3.4). Catalysed by hydroxymethylglutaryl-CoA lyase: H9K75_03030, H9K75_16035, H9K75_17250, H9K75_21220.

[Pyridoxal phosphate biosynthesis, erythrose-4P => pyridoxal-P (module M00124, partly present)]
1. D-Erythrose 4-phosphate <=> 4-Phospho-D-erythronate. Reaction R01825. No gene is listed for this step.
2. 4-Phospho-D-erythronate <=> 2-Oxo-3-hydroxy-4-phosphobutanoate. Reaction R04210. No gene is listed for this step.
3. 2-Oxo-3-hydroxy-4-phosphobutanoate <=> O-Phospho-4-hydroxy-L-threonine. O-Phospho-4-hydroxy-L-threonine + 2-Oxoglutarate <=> 2-Oxo-3-hydroxy-4-phosphobutanoate + L-Glutamate (R05085, EC 2.6.1.52). Catalysed by phosphoserine aminotransferase: serC.
4. O-Phospho-4-hydroxy-L-threonine <=> 2-Amino-3-oxo-4-phosphonooxybutyrate. O-Phospho-4-hydroxy-L-threonine + NAD+ <=> 2-Amino-3-oxo-4-phosphonooxybutyrate + NADH + H+ (R05681, EC 1.1.1.262). Catalysed by 4-hydroxythreonine-4-phosphate dehydrogenase: pdxA (H9K75_07295).
5. 2-Amino-3-oxo-4-phosphonooxybutyrate <=> 3-Amino-2-oxopropyl phosphate. 2-Amino-3-oxo-4-phosphonooxybutyrate <=> 3-Amino-2-oxopropyl phosphate + CO2 (R07406, EC 1.1.1.262). Catalysed by 4-hydroxythreonine-4-phosphate dehydrogenase: pdxA.
6. 3-Amino-2-oxopropyl phosphate <=> Pyridoxine phosphate. 3-Amino-2-oxopropyl phosphate + 1-Deoxy-D-xylulose 5-phosphate <=> Pyridoxine phosphate + Orthophosphate + 2 H2O (R05838, EC 2.6.99.2). Catalysed by pyridoxine 5-phosphate synthase: H9K75_18050.
7. Pyridoxine phosphate <=> Pyridoxal phosphate. Pyridoxine phosphate + Oxygen <=> Hydrogen peroxide + Pyridoxal phosphate (R00278, EC 1.4.3.5). Catalysed by pyridoxamine 5'-phosphate oxidase: pdxH (H9K75_01640).

[Thiamine biosynthesis, prokaryotes, AIR (+ DXP/glycine) => TMP/TPP (module M00895, partly present)]
1. Sulfur-carrier protein <=> Adenylyl-[sulfur-carrier protein]. Reaction R07459. No gene is listed for this step.
2. Adenylyl-[sulfur-carrier protein] <=> Thiocarboxy-[sulfur-carrier protein]. Reaction R07461. No gene is listed for this step.
3. New starting compound: Glycine <=> Iminoglycine. Glycine + Oxygen <=> Iminoglycine + Hydrogen peroxide (R07463, EC 1.4.3.19). Catalysed by glycine oxidase: thiO (H9K75_02560).
4. 1-Deoxy-D-xylulose 5-phosphate + Iminoglycine + Thiocarboxy-[sulfur-carrier protein] <=> 2-[(2R,5Z)-2-Carboxy-4-methylthiazol-5(2H)-ylidene]ethyl phosphate. Reaction R10247. No gene is listed for this step.
5. 2-[(2R,5Z)-2-Carboxy-4-methylthiazol-5(2H)-ylidene]ethyl phosphate <=> 2-(2-Carboxy-4-methylthiazol-5-yl)ethyl phosphate. Reaction R09977. No gene is listed for this step.
6. New starting compound: Aminoimidazole ribotide <=> 4-Amino-2-methyl-5-(phosphooxymethyl)pyrimidine. Aminoimidazole ribotide + S-Adenosyl-L-methionine <=> 4-Amino-2-methyl-5-(phosphooxymethyl)pyrimidine + 5'-Deoxyadenosine + L-Methionine + Formate + CO (R03472, EC 4.1.99.17). Catalysed by phosphomethylpyrimidine synthase: thiC (H9K75_16355).
7. 4-Amino-2-methyl-5-(phosphooxymethyl)pyrimidine <=> 4-Amino-5-hydroxymethyl-2-methylpyrimidine diphosphate. ATP + 4-Amino-2-methyl-5-(phosphooxymethyl)pyrimidine <=> ADP + 4-Amino-5-hydroxymethyl-2-methylpyrimidine diphosphate (R04509, EC 2.7.4.7). Catalysed by hydroxymethylpyrimidine/phosphomethylpyrimidine kinase: thiD (H9K75_02555), H9K75_16705.
8. 4-Amino-5-hydroxymethyl-2-methylpyrimidine diphosphate + 2-(2-Carboxy-4-methylthiazol-5-yl)ethyl phosphate <=> Thiamin monophosphate. 4-Amino-5-hydroxymethyl-2-methylpyrimidine diphosphate + 2-(2-Carboxy-4-methylthiazol-5-yl)ethyl phosphate <=> Thiamin monophosphate + Diphosphate + CO2 (R10712, EC 2.5.1.3). Catalysed by thiamine-phosphate pyrophosphorylase: H9K75_02575.
9. Thiamin monophosphate <=> Thiamin diphosphate. ATP + Thiamin monophosphate <=> ADP + Thiamin diphosphate (R00617, EC 2.7.4.16). Catalysed by thiamine-monophosphate kinase: thiL (H9K75_10980).

[UDP-MurNAc biosynthesis, Fru-6P => UDP-MurNAc (module M00995, partly present)]
1. D-Fructose 6-phosphate <=> D-Glucosamine 6-phosphate. Reaction R00768. No gene is listed for this step.
2. D-Glucosamine 6-phosphate <=> alpha-D-Glucosamine 1-phosphate. Reaction R02060. No gene is listed for this step.
3. alpha-D-Glucosamine 1-phosphate <=> N-Acetyl-alpha-D-glucosamine 1-phosphate. Acetyl-CoA + alpha-D-Glucosamine 1-phosphate <=> CoA + N-Acetyl-alpha-D-glucosamine 1-phosphate (R05332, EC 2.3.1.157). Catalysed by bifunctional UDP-N-acetylglucosamine pyrophosphorylase / glucosamine-1-phosphate N-acetyltransferase: glmU (H9K75_08650).
4. N-Acetyl-alpha-D-glucosamine 1-phosphate <=> UDP-N-acetyl-alpha-D-glucosamine. UTP + N-Acetyl-alpha-D-glucosamine 1-phosphate <=> Diphosphate + UDP-N-acetyl-alpha-D-glucosamine (R00416, EC 2.7.7.23). Catalysed by bifunctional UDP-N-acetylglucosamine pyrophosphorylase / glucosamine-1-phosphate N-acetyltransferase: glmU.
5. UDP-N-acetyl-alpha-D-glucosamine <=> UDP-N-acetyl-3-(1-carboxyvinyl)-D-glucosamine. Phosphoenolpyruvate + UDP-N-acetyl-alpha-D-glucosamine <=> UDP-N-acetyl-3-(1-carboxyvinyl)-D-glucosamine + Orthophosphate (R00660, EC 2.5.1.7). Catalysed by UDP-N-acetylglucosamine 1-carboxyvinyltransferase: H9K75_11185.
6. UDP-N-acetyl-3-(1-carboxyvinyl)-D-glucosamine <=> UDP-N-acetylmuramate. UDP-N-acetylmuramate + NAD+ <=> UDP-N-acetyl-3-(1-carboxyvinyl)-D-glucosamine + NADH + H+ (R03191, EC 1.3.1.98). Catalysed by UDP-N-acetylmuramate dehydrogenase: murB (H9K75_04285). Alternatively: UDP-N-acetylmuramate + NADP+ <=> UDP-N-acetyl-3-(1-carboxyvinyl)-D-glucosamine + NADPH + H+ (R03192, EC 1.3.1.98). Catalysed by UDP-N-acetylmuramate dehydrogenase: murB.

[Ornithine biosynthesis, glutamate => ornithine (module M00028, partly present)]
1. L-Glutamate <=> N-Acetyl-L-glutamate. Acetyl-CoA + L-Glutamate <=> CoA + N-Acetyl-L-glutamate (R00259, EC 2.3.1.1). Catalysed by glutamate N-acetyltransferase / amino-acid N-acetyltransferase: argJ (H9K75_07245); amino-acid N-acetyltransferase: argA (H9K75_02300).
2. N-Acetyl-L-glutamate <=> N-Acetyl-L-glutamate 5-phosphate. ATP + N-Acetyl-L-glutamate <=> ADP + N-Acetyl-L-glutamate 5-phosphate (R02649, EC 2.7.2.8). Catalysed by acetylglutamate kinase: argB (H9K75_08880).
3. N-Acetyl-L-glutamate 5-phosphate <=> N-Acetyl-L-glutamate 5-semialdehyde. Reaction R03443. No gene is listed for this step.
4. N-Acetyl-L-glutamate 5-semialdehyde <=> N-Acetylornithine. N-Acetylornithine + 2-Oxoglutarate <=> N-Acetyl-L-glutamate 5-semialdehyde + L-Glutamate (R02283, EC 2.6.1.11). Catalysed by acetylornithine/N-succinyldiaminopimelate aminotransferase: H9K75_06430.
5. N-Acetylornithine <=> L-Ornithine. N-Acetylornithine + L-Glutamate <=> L-Ornithine + N-Acetyl-L-glutamate (R02282, EC 2.3.1.35). Catalysed by glutamate N-acetyltransferase / amino-acid N-acetyltransferase: argJ.

[Tyrosine degradation, tyrosine => homogentisate (module M00044, partly present)]
1. L-Tyrosine <=> 3-(4-Hydroxyphenyl)pyruvate. Reaction R00734 (H9K75_06445, H9K75_07415, H9K75_20570, H9K75_00575), as in step 3 of module M00025.
2. 3-(4-Hydroxyphenyl)pyruvate <=> Homogentisate. Reaction R02521. No gene is listed for this step.
3. Homogentisate <=> 4-Maleylacetoacetate. Homogentisate + Oxygen <=> 4-Maleylacetoacetate (R02519, EC 1.13.11.5). Catalysed by homogentisate 1,2-dioxygenase: H9K75_08575.
4. 4-Maleylacetoacetate <=> 4-Fumarylacetoacetate (R03181, EC 5.2.1.2). Catalysed by maleylacetoacetate isomerase: maiA (H9K75_01890), H9K75_22690.
5. 4-Fumarylacetoacetate <=> Acetoacetate + Fumarate. Acetoacetate + Fumarate <=> 4-Fumarylacetoacetate + H2O (R01364, EC 3.7.1.2). Catalysed by fumarylacetoacetate (FAA) hydrolase: H9K75_09730.

[NAD biosynthesis, aspartate => quinolinate => NAD (module M00115, partly present)]
1. L-Aspartate <=> Iminoaspartate. Reaction R00481 or R07410 or R07407. No gene is listed for this step.
2. Iminoaspartate <=> Quinolinate. Quinolinate + 2 H2O + Orthophosphate <=> Iminoaspartate + Glycerone phosphate (R04292, EC 2.5.1.72). Catalysed by quinolinate synthase: nadA (H9K75_02600).
3. Quinolinate <=> Nicotinate D-ribonucleotide. Nicotinate D-ribonucleotide + Diphosphate + CO2 <=> Quinolinate + 5-Phospho-alpha-D-ribose 1-diphosphate (R03348, EC 2.4.2.19). Catalysed by nicotinate-nucleotide pyrophosphorylase (carboxylating): H9K75_16645.
4. Nicotinate D-ribonucleotide <=> Deamino-NAD+. ATP + Nicotinate D-ribonucleotide <=> Diphosphate + Deamino-NAD+ (R03005, EC 2.7.7.1). Catalysed by bifunctional NMN adenylyltransferase/nudix hydrolase: H9K75_08250.
5. Deamino-NAD+ <=> NAD+. ATP + Deamino-NAD+ + L-Glutamine + H2O <=> AMP + Diphosphate + NAD+ + L-Glutamate (R00257, EC 6.3.5.1). Catalysed by NAD+ synthase (glutamine-hydrolysing): H9K75_02685.

[Pantothenate biosynthesis, valine/L-aspartate => pantothenate (module M00119, partly present)]
1. L-Valine <=> 3-Methyl-2-oxobutanoic acid. Reaction R01214 (H9K75_12135), as in step 5 of module M00019.
2. 3-Methyl-2-oxobutanoic acid <=> 2-Dehydropantoate. 5,10-Methylenetetrahydrofolate + 3-Methyl-2-oxobutanoic acid + H2O <=> Tetrahydrofolate + 2-Dehydropantoate (R01226, EC 2.1.2.11). Catalysed by 3-methyl-2-oxobutanoate hydroxymethyltransferase: panB (H9K75_17195).
3. 2-Dehydropantoate <=> (R)-Pantoate. (R)-Pantoate + NADP+ <=> 2-Dehydropantoate + NADPH + H+ (R02472, EC 1.1.1.169). Catalysed by 2-dehydropantoate 2-reductase: H9K75_02110, H9K75_05740.
4. New starting compound: L-Aspartate <=> beta-Alanine. Reaction R00489. No gene is listed for this step.
5. (R)-Pantoate + beta-Alanine <=> Pantothenate. ATP + (R)-Pantoate + beta-Alanine <=> AMP + Diphosphate + Pantothenate (R02473, EC 6.3.2.1). Catalysed by pantoate--beta-alanine ligase: H9K75_17190.

[Pyrimidine deoxyribonucleotide biosynthesis, UDP => dTTP (module M00938, partly present)]
1. UDP <=> dUDP. Reaction R02018 (H9K75_09765, H9K75_16500, H9K75_16495), as in step 7 of module M00053.
2. dUDP <=> dUTP. Reaction R02331 (ndk), as in step 8 of module M00053.
3. dUTP <=> dUMP. dUTP + H2O <=> dUMP + Diphosphate (R02100, EC 3.6.1.23). Catalysed by dUTP diphosphatase: dut (H9K75_18805).
4. dUMP <=> dTMP. Reaction R02101 or R06613. No gene is listed for this step.
5. dTMP <=> dTDP. Reaction R02094. No gene is listed for this step.
6. dTDP <=> dTTP. ATP + dTDP <=> ADP + dTTP (R02093, EC 2.7.4.6). Catalysed by nucleoside-diphosphate kinase: ndk.

[Ornithine-ammonia cycle (module M00978, partly present)]
1. Ammonia <=> L-Glutamine. ATP + L-Glutamate + Ammonia <=> ADP + Orthophosphate + L-Glutamine (R00253, EC 6.3.1.2). Catalysed by glutamine synthetase: glnA (H9K75_19190).
2. L-Glutamine <=> Carbamoyl phosphate. Reaction R00575 (carB, carA), as in step 1 of module M00051.
3. Carbamoyl phosphate <=> L-Citrulline. Carbamoyl phosphate + L-Ornithine <=> Orthophosphate + L-Citrulline (R01398, EC 2.1.3.3). Catalysed by ornithine carbamoyltransferase: argF (H9K75_06435).
4. L-Citrulline <=> N-(L-Arginino)succinate. ATP + L-Citrulline + L-Aspartate <=> AMP + Diphosphate + N-(L-Arginino)succinate (R01954, EC 6.3.4.5). Catalysed by argininosuccinate synthase: argG (H9K75_04270).
5. N-(L-Arginino)succinate <=> L-Arginine. Reaction R01086. No gene is listed for this step.
6. L-Arginine <=> CO2 + Ammonia. Reaction R13308. No gene is listed for this step.

[GABA (gamma-Aminobutyrate) shunt (module M00027, partly present)]
1. L-Glutamate <=> 4-Aminobutanoate. Reaction R00261. No gene is listed for this step.
2. 4-Aminobutanoate <=> Succinate semialdehyde. 4-Aminobutanoate + 2-Oxoglutarate <=> Succinate semialdehyde + L-Glutamate (R01648, EC 2.6.1.19). Catalysed by 4-aminobutyrate aminotransferase / (S)-3-amino-2-methylpropionate transaminase / 5-aminovalerate transaminase: H9K75_12460.
3. Succinate semialdehyde <=> Succinate. Succinate semialdehyde + NAD+ + H2O <=> Succinate + NADH + H+ (R00713, EC 1.2.1.16). Catalysed by succinate-semialdehyde dehydrogenase / glutarate-semialdehyde dehydrogenase: H9K75_01430, H9K75_01590, H9K75_06780. Alternatively: Succinate semialdehyde + NADP+ + H2O <=> Succinate + NADPH + H+ (R00714, EC 1.2.1.16, 1.2.1.79). Catalysed by succinate-semialdehyde dehydrogenase / glutarate-semialdehyde dehydrogenase: H9K75_01430, H9K75_01590, H9K75_06780.

[Pyrimidine ribonucleotide biosynthesis, UMP => UDP/UTP,CDP/CTP (module M00052, partly present)]
1. UMP <=> UDP. ATP + UMP <=> ADP + UDP (R00158, EC 2.7.4.22). Catalysed by uridylate kinase: H9K75_21520.
2. UDP <=> UTP. ATP + UDP <=> ADP + UTP (R00156, EC 2.7.4.6). Catalysed by nucleoside-diphosphate kinase: ndk.
3. UTP <=> CTP. Reaction R00571 or R00573. No gene is listed for this step.
4. CTP <=> CDP. ATP + CDP <=> ADP + CTP (R00570, EC 2.7.4.6). Catalysed by nucleoside-diphosphate kinase: ndk.

[Polyamine biosynthesis, arginine => agmatine => putrescine => spermidine (module M00133, partly present)]
1. L-Arginine <=> Agmatine. L-Arginine <=> Agmatine + CO2 (R00566, EC 4.1.1.19). Catalysed by arginine decarboxylase: H9K75_03040.
2. Agmatine <=> Putrescine. Reaction R01157. No gene is listed for this step.
